One subsystem of AGORA2 Streptococcus pneumoniae SP18 BS74, a genome-scale metabolic model of Streptococcus pneumoniae SP18 BS74, version 2.01: 9 reactions and 1 gene.

1. 1-deoxy-D-xylulose 5-phosphate synthase, EC 4.1.3.37
   Glyceraldehyde 3-phosphate + proton + Pyruvate → Carbon dioxide + 1-deoxy-D-xylulose 5-phosphate  (cytosol)

2. 1-deoxy-D-xylulose reductoisomerase, EC 1.1.1.267
   1-deoxy-D-xylulose 5-phosphate + proton + Nicotinamide adenine dinucleotide phosphate - reduced → 2-C-methyl-D-erythritol 4-phosphate + Nicotinamide adenine dinucleotide phosphate  (cytosol)

3. 2-C-methyl-D-erythritol 4-phosphate cytidylyltransferase, EC 2.7.7.60
   2-C-methyl-D-erythritol 4-phosphate + CTP + proton → 4-(cytidine 5-diphospho)-2-C-methyl-D-erythritol + Diphosphate  (cytosol)
   Genes: CGSSP18BS74_RS19270

4. 4-(cytidine 5-diphospho)-2-C-methyl-D-erythritol kinase, EC 2.7.1.148
   4-(cytidine 5-diphospho)-2-C-methyl-D-erythritol + ATP → 2-phospho-4-(cytidine 5-diphospho)-2-C-methyl-D-erythritol + ADP + proton  (cytosol)

5. 2-C-methyl-D-erythritol 2,4-cyclodiphosphate synthase, EC 4.6.1.12
   2-phospho-4-(cytidine 5-diphospho)-2-C-methyl-D-erythritol → 2-C-methyl-D-erythritol 2,4-cyclodiphosphate + CMP  (cytosol)

6. 2C-methyl-D-erythritol 2,4 cyclodiphosphate dehydratase, EC 1.17.7.1
   2-C-methyl-D-erythritol 2,4-cyclodiphosphate + Nicotinamide adenine dinucleotide - reduced → 1-hydroxy-2-methyl-2-(E)-butenyl 4-diphosphate + Water + Nicotinamide adenine dinucleotide  (cytosol)

7. 1-hydroxy-2-methyl-2-(E)-butenyl 4-diphosphate reductase (dmpp), EC 1.17.1.2
   1-hydroxy-2-methyl-2-(E)-butenyl 4-diphosphate + proton + Nicotinamide adenine dinucleotide - reduced → Dimethylallyl diphosphate + Water + Nicotinamide adenine dinucleotide  (cytosol)

8. prenyl transferase, EC 2.5.1.30
   Farnesyl diphosphate + 4 Isopentenyl diphosphate → all-trans-Heptaprenyl diphosphate + 4 Diphosphate  (cytosol)

9. all-trans-Heptaprenyltransferase, EC 2.5.1.90
   all-trans-Heptaprenyl diphosphate + Isopentenyl diphosphate → all-trans-Octaprenyl diphosphate + Diphosphate  (cytosol)

Subsystem: Terpenoid backbone biosynthesis